One subsystem of Erysipelothrix_0 (cgj-tang/MAMBO_MCMC_run), a genome-scale metabolic model of Erysipelothrix rhusiopathiae ATCC 19414: 4 reactions and 2 genes.
The model file names no subsystems; reactions are grouped by the subsystem or pathway that their identifiers have in BiGG, VMH, KEGG or MetaCyc, so a group may be only a fragment of its pathway.

1. Palmitate:CoA ligase (AMP-forming), EC 6.2.1.3
   ATP + CoA + Palmitate -> PPi + AMP + H+ + Palmitoyl-CoA  (cytosol_0)
   Genes: fig|525280.3.peg.1467

2. FabH, EC 2.3.1.180
   CoA + CO2 + Acetoacetyl-ACP -> Acetyl-CoA + Malonyl-acyl-carrierprotein-  (cytosol_0)
   Genes: unknown gene

3. Acetyl-CoA:carbon-dioxide ligase (ADP-forming), EC 6.4.1.2
   ATP + Acetyl-CoA + H2CO3 <-> ADP + Phosphate + H+ + Malonyl-CoA  (cytosol_0)
   Genes: fig|525280.3.peg.990

4. fatty-acyl-ACP hydrolase, EC 3.1.2.14
   ocdca + ACP -> H2O + Octadecanoyl-ACP  (cytosol_0)
   Genes: unknown gene

Genes: fig|525280.3.peg.1467, fig|525280.3.peg.990

Subsystem: Fatty acid biosynthesis